A KEGG organism pathway
Organism: Xanthomonas cannabis DAR41331
Projected from a reference pathway through KEGG orthologs, so not all of it need apply to this organism.
Only part of this genome's gene assignments is listed here.

Reaction sequence 1 (genes listed for only part of it):
(1) D-Fructose 6-phosphate + D-Glyceraldehyde 3-phosphate <=> D-Erythrose 4-phosphate + D-Xylulose 5-phosphate (R01067, EC 2.2.1.1). Catalysed by transketolase: tkt (RZV17_15760).
(2) D-Erythrose 4-phosphate + D-Fructose 6-phosphate <=> Sedoheptulose 7-phosphate + D-Glyceraldehyde 3-phosphate. Reaction R08575.
(3) Sedoheptulose 7-phosphate + D-Glyceraldehyde 3-phosphate <=> D-Ribose 5-phosphate + D-Xylulose 5-phosphate (R01641, EC 2.2.1.1). Catalysed by transketolase: tkt.
(4) D-Xylulose 5-phosphate <=> D-Ribulose 5-phosphate. Reaction R01529.
(5) D-Ribulose 5-phosphate <=> D-Ribose 5-phosphate. D-Ribose 5-phosphate <=> D-Ribulose 5-phosphate (R01056, EC 5.3.1.6). Catalysed by ribose 5-phosphate isomerase A: rpiA (RZV17_15990).

Reaction sequence 2 (genes listed for only part of it):
(1) Oxaloacetate + Acetyl-CoA <=> Citrate. Citrate + CoA <=> Acetyl-CoA + H2O + Oxaloacetate (R00351, EC 2.3.3.5). Catalysed by 2-methylcitrate synthase: prpC (RZV17_05675).
(2) Citrate => Isocitrate. Citrate <=> cis-Aconitate + H2O (R01325, EC 4.2.1.3). Catalysed by aconitate hydratase 2 / 2-methylisocitrate dehydratase: acnB (RZV17_09475). Then: Isocitrate <=> cis-Aconitate + H2O (R01900, EC 4.2.1.3). Catalysed by aconitate hydratase 2 / 2-methylisocitrate dehydratase: acnB. Alternatively: Citrate <=> Isocitrate (R01324, EC 4.2.1.3). Catalysed by aconitate hydratase 2 / 2-methylisocitrate dehydratase: acnB.
(3) Isocitrate => 2-Oxoglutarate. Reaction R01899 then R00268 or R00267 or R00709.

Reaction sequence 3 (genes listed for only part of it):
(1) beta-D-Glucose 6-phosphate => D-Glucono-1,5-lactone 6-phosphate. beta-D-Glucose 6-phosphate + NADP+ <=> D-Glucono-1,5-lactone 6-phosphate + NADPH + H+ (R02736, EC 1.1.1.363, 1.1.1.49). Catalysed by glucose-6-phosphate 1-dehydrogenase: zwf (RZV17_10670), zwf (RZV17_18975). Alternatively: beta-D-Glucose 6-phosphate + NAD+ <=> D-Glucono-1,5-lactone 6-phosphate + NADH + H+ (R10907, EC 1.1.1.363). Catalysed by glucose-6-phosphate 1-dehydrogenase: zwf.
(2) D-Glucono-1,5-lactone 6-phosphate => 6-Phospho-D-gluconate. Reaction R02035.
(3) 6-Phospho-D-gluconate => D-Ribulose 5-phosphate. 6-Phospho-D-gluconate + NADP+ <=> D-Ribulose 5-phosphate + CO2 + NADPH + H+ (R01528, EC 1.1.1.44). Catalysed by 6-phosphogluconate dehydrogenase: gnd (RZV17_03520). Alternatively: 6-Phospho-D-gluconate + NAD+ <=> D-Ribulose 5-phosphate + CO2 + NADH + H+ (R10221, EC 1.1.1.343). Catalysed by 6-phosphogluconate dehydrogenase: gnd.
(4) D-Ribulose 5-phosphate <=> D-Xylulose 5-phosphate. Reaction R01529.
(5) From the product of step 3: D-Ribulose 5-phosphate <=> D-Ribose 5-phosphate. Reaction R01056 (rpiA), as in step 5 of reaction sequence 1.
(6) D-Ribose 5-phosphate + D-Xylulose 5-phosphate <=> Sedoheptulose 7-phosphate + D-Glyceraldehyde 3-phosphate. Reaction R01641 (tkt), as in step 3 of reaction sequence 1.
(7) Sedoheptulose 7-phosphate + D-Glyceraldehyde 3-phosphate <=> D-Erythrose 4-phosphate + D-Fructose 6-phosphate. Reaction R08575.
(8) D-Erythrose 4-phosphate + D-Xylulose 5-phosphate <=> D-Fructose 6-phosphate + D-Glyceraldehyde 3-phosphate. Reaction R01067 (tkt), as in step 1 of reaction sequence 1.
(9) D-Fructose 6-phosphate <=> alpha-D-Glucose 6-phosphate. Reaction R13199.
(10) alpha-D-Glucose 6-phosphate => beta-D-Glucose 6-phosphate. Reaction R02739.

Reaction sequence 4 (genes listed for only part of it):
(1) Glycerone phosphate <=> D-Glyceraldehyde 3-phosphate. D-Glyceraldehyde 3-phosphate <=> Glycerone phosphate (R01015, EC 5.3.1.1). Catalysed by triosephosphate isomerase (TIM): tpiA (RZV17_12985).
(2) D-Glyceraldehyde 3-phosphate <=> 3-Phospho-D-glyceroyl phosphate. D-Glyceraldehyde 3-phosphate + Orthophosphate + NAD+ <=> 3-Phospho-D-glyceroyl phosphate + NADH + H+ (R01061, EC 1.2.1.12). Catalysed by glyceraldehyde 3-phosphate dehydrogenase (phosphorylating): gap (RZV17_15660).
(3) 3-Phospho-D-glyceroyl phosphate <=> 3-Phospho-D-glycerate. Reaction R01512.
(4) 3-Phospho-D-glycerate <=> 2-Phospho-D-glycerate. 2-Phospho-D-glycerate <=> 3-Phospho-D-glycerate (R01518, EC 5.4.2.11). Catalysed by 2,3-bisphosphoglycerate-dependent phosphoglycerate mutase: gpmA (RZV17_13780).
(5) 2-Phospho-D-glycerate <=> Phosphoenolpyruvate. Reaction R00658.
(6) Phosphoenolpyruvate => Pyruvate. ATP + Pyruvate <=> ADP + Phosphoenolpyruvate (R00200, EC 2.7.1.40). Catalysed by pyruvate kinase: pyk (RZV17_15630).

Reaction sequence 5 (genes listed for only part of it):
(1) beta-D-Glucose 6-phosphate => D-Glucono-1,5-lactone 6-phosphate. Reaction R02736 (zwf), as in step 1 of reaction sequence 3.
(2) D-Glucono-1,5-lactone 6-phosphate => 6-Phospho-D-gluconate. Reaction R02035.
(3) 6-Phospho-D-gluconate => 2-Dehydro-3-deoxy-6-phospho-D-gluconate. 6-Phospho-D-gluconate <=> 2-Dehydro-3-deoxy-6-phospho-D-gluconate + H2O (R02036, EC 4.2.1.12). Catalysed by phosphogluconate dehydratase: edd (RZV17_10685).
(4) 2-Dehydro-3-deoxy-6-phospho-D-gluconate <=> D-Glyceraldehyde 3-phosphate + Pyruvate (R05605, EC 4.1.2.14). Catalysed by 2-dehydro-3-deoxyphosphogluconate aldolase / (4S)-4-hydroxy-2-oxoglutarate aldolase: RZV17_10690.

Reaction sequence 6 (genes listed for only part of it):
(1) Glycine + Lipoylprotein => [Protein]-S8-aminomethyldihydrolipoyllysine + CO2. Reaction R03425.
(2) [Protein]-S8-aminomethyldihydrolipoyllysine + Tetrahydrofolate <=> Dihydrolipoylprotein + 5,10-Methylenetetrahydrofolate + Ammonia (R04125, EC 2.1.2.10). Catalysed by glycine cleavage system T protein (aminomethyltransferase): gcvT (RZV17_14605).
(3) Dihydrolipoylprotein => Lipoylprotein. Dihydrolipoylprotein + NAD+ <=> Lipoylprotein + NADH + H+ (R03815, EC 1.8.1.4). Catalysed by dihydrolipoyl dehydrogenase: lpdA (RZV17_07725), lpdA (RZV17_17035).
(4) From the substrate of step 2: Glycine + Tetrahydrofolate => Ammonia + 5,10-Methylenetetrahydrofolate. Glycine + Tetrahydrofolate + NAD+ <=> 5,10-Methylenetetrahydrofolate + Ammonia + CO2 + NADH + H+ (R01221, EC 1.4.1.27). Catalysed by dihydrolipoyl dehydrogenase: lpdA; glycine cleavage system T protein (aminomethyltransferase): gcvT.

Further reactions:
Acetyl-CoA => Malonyl-CoA. ATP + Acetyl-CoA + HCO3- <=> ADP + Orthophosphate + Malonyl-CoA (R00742, EC 6.4.1.2). Catalysed by acetyl-CoA carboxylase, biotin carboxylase subunit: accC (RZV17_02660); acetyl-CoA carboxylase carboxyl transferase subunit beta: accD (RZV17_13025).
Phosphoenolpyruvate => Oxaloacetate. Orthophosphate + Oxaloacetate <=> H2O + Phosphoenolpyruvate + CO2 (R00345, EC 4.1.1.31). Catalysed by phosphoenolpyruvate carboxylase: ppc (RZV17_04240).
Succinate <=> Succinyl-CoA. ATP + Succinate + CoA <=> ADP + Orthophosphate + Succinyl-CoA (R00405, EC 6.2.1.5). Catalysed by succinyl-CoA synthetase alpha subunit: sucD (RZV17_15330); succinyl-CoA synthetase beta subunit: sucC (RZV17_15335).
Acetate => Acetyl-CoA. ATP + Acetate + CoA <=> AMP + Diphosphate + Acetyl-CoA (R00235, EC 6.2.1.1). Catalysed by acetyl-CoA synthetase: acs (RZV17_19280).
10-Formyltetrahydrofolate => 5,10-Methenyltetrahydrofolate. 5,10-Methenyltetrahydrofolate + H2O <=> 10-Formyltetrahydrofolate + H+ (R01655, EC 3.5.4.9). Catalysed by methylenetetrahydrofolate dehydrogenase (NADP+) / methenyltetrahydrofolate cyclohydrolase: folD (RZV17_11165).
5,10-Methenyltetrahydrofolate => 5,10-Methylenetetrahydrofolate. 5,10-Methylenetetrahydrofolate + NADP+ <=> 5,10-Methenyltetrahydrofolate + NADPH (R01220, EC 1.5.1.5). Catalysed by methylenetetrahydrofolate dehydrogenase (NADP+) / methenyltetrahydrofolate cyclohydrolase: folD.
3-Phosphonooxypyruvate => O-Phospho-L-serine. O-Phospho-L-serine + 2-Oxoglutarate <=> 3-Phosphonooxypyruvate + L-Glutamate (R04173, EC 2.6.1.52). Catalysed by phosphoserine aminotransferase: serC (RZV17_08295).
2-Methylcitrate => 2-Methyl-trans-aconitate. 2-Methylcitrate <=> 2-Methyl-trans-aconitate + H2O (R11263, EC 4.2.1.117). Catalysed by 2-methylcitrate dehydratase (2-methyl-trans-aconitate forming): acnD (RZV17_05685).
2-Methyl-trans-aconitate <=> (Z)-But-2-ene-1,2,3-tricarboxylate (R11264, EC 5.3.3.-). Catalysed by 2-methylaconitate isomerase: prpF (RZV17_05690).
(Z)-But-2-ene-1,2,3-tricarboxylate <=> (2S,3R)-3-Hydroxybutane-1,2,3-tricarboxylate. (2S,3R)-3-Hydroxybutane-1,2,3-tricarboxylate <=> (Z)-But-2-ene-1,2,3-tricarboxylate + H2O (R04425, EC 4.2.1.99). Catalysed by aconitate hydratase 2 / 2-methylisocitrate dehydratase: acnB.
Isocitrate => Glyoxylate. Isocitrate <=> Succinate + Glyoxylate (R00479, EC 4.1.3.1). Catalysed by isocitrate/methylisocitrate lyase: aceA (RZV17_01340).
Pyruvate => Acetyl-CoA. Pyruvate + CoA + NAD+ <=> Acetyl-CoA + CO2 + NADH + H+ (R00209, EC 1.2.1.104). Catalysed by pyruvate dehydrogenase E1 component: aceE (RZV17_02905); dihydrolipoyl dehydrogenase: lpdA.
2-Oxoglutarate => Succinyl-CoA. 2-Oxoglutarate + CoA + NAD+ <=> Succinyl-CoA + CO2 + NADH + H+ (R08549, EC 1.2.1.105). Catalysed by dihydrolipoyl dehydrogenase: lpdA; 2-oxoglutarate dehydrogenase E2 component (dihydrolipoamide succinyltransferase): sucB (RZV17_07730).
Formaldehyde => Formate. S-(Hydroxymethyl)glutathione + NAD+ <=> S-Formylglutathione + NADH + H+ (R06983, EC 1.1.1.284). Catalysed by S-(hydroxymethyl)glutathione dehydrogenase / alcohol dehydrogenase: RZV17_03375.

Other genes on the map:
prpB (RZV17_05670): methylisocitrate lyase [K03417; EC 4.1.3.30]

The pathway described above: Carbon metabolism - Xanthomonas cannabis DAR41331
KEGG pathway xcd01200
Class: Pathway map

Carbon metabolism is the most basic aspect of life. This map presents an overall view of central carbon metabolism, where the number of carbons is shown for each compound denoted by a circle, excluding a cofactor (CoA, CoM, THF, or THMPT) that is replaced by an asterisk. The map contains carbon utilization pathways of glycolysis (map00010), pentose phosphate pathway (map00030), and citrate cycle (map00020), and six known carbon fixation pathways (map00710 and map00720) as well as some pathways of methane metabolism (map00680). The six carbon fixation pathways are: (1) reductive pentose phosphate cycle (Calvin cycle) in plants and cyanobacteria that perform oxygenic photosynthesis, (2) reductive citrate cycle in photosynthetic green sulfur bacteria and some chemolithoautotrophs, (3) 3-hydroxypropionate bi-cycle in photosynthetic green nonsulfur bacteria, two variants of 4-hydroxybutyrate pathways in Crenarchaeota called (4) hydroxypropionate-hydroxybutyrate cycle and (5) dicarboxylate-hydroxybutyrate cycle, and (6) reductive acetyl-CoA pathway in methanogenic bacteria.

Modules complete in this genome:
Citrate cycle, first carbon oxidation, oxaloacetate => 2-oxoglutarate (M00010)
Citrate cycle, second carbon oxidation, 2-oxoglutarate => oxaloacetate (M00011)
Glyoxylate cycle (M00012)
Pentose phosphate pathway, non-oxidative phase, fructose-6P => ribose-5P (M00007)
Methylcitrate cycle (M00982)
